# Cardiolipin Biosynthesis CL(14:0/18:0/18:3(9Z,12Z,15Z)/22:0) (SMP0096735, PW097758)

Organism: Drosophila melanogaster
Category: Metabolic

## Summary
Cardiolipin (CL) is an important component of the inner mitochondrial membrane where it constitutes about 20% of the total lipid composition. It is essential for the optimal function of numerous enzymes that are involved in mitochondrial energy metabolism (Wikipedia). Cardiolipin biosynthesis occurs mainly in the mitochondria, but there also exists an alternative synthesis route for CDP-diacylglycerol that takes place in the endoplasmic reticulum. This second route may supplement this pathway. All membrane-localized enzymes are coloured dark green in the image. First, dihydroxyacetone phosphate (or glycerone phosphate) from glycolysis is used by the cytosolic enzyme glycerol-3-phosphate dehydrogenase [NAD(+)] to synthesize sn-glycerol 3-phosphate. Second, the mitochondrial outer membrane enzyme glycerol-3-phosphate acyltransferase esterifies an acyl-group to the sn-1 position of sn-glycerol 3-phosphate to form 1-acyl-sn-glycerol 3-phosphate (lysophosphatidic acid or LPA). Third, the enzyme 1-acyl-sn-glycerol-3-phosphate acyltransferase converts LPA into phosphatidic acid (PA or 1,2-diacyl-sn-glycerol 3-phosphate) by esterifying an acyl-group to the sn-2 position of the glycerol backbone. PA is then transferred to the inner mitochondrial membrane to continue cardiolipin synthesis. Fourth, magnesium-dependent phosphatidate cytidylyltransferase catalyzes the conversion of PA into CDP-diacylglycerol. Fifth, CDP-diacylglycerol--glycerol-3-phosphate 3-phosphatidyltransferase synthesizes phosphatidylglycerophosphate (PGP). Sixth, phosphatidylglycerophosphatase and protein-tyrosine phosphatase dephosphorylates PGP to form phosphatidylglycerol (PG). Last, cardiolipin synthase catalyzes the synthesis of cardiolipin by transferring a phosphatidyl group from a second CDP-diacylglycerol to PG. It requires a divalent metal cation cofactor.

## Proteins
Phosphatidate cytidylyltransferase (CdsA-RA, B6IDT4); BcDNA.GH07066 (mino, Q9Y137); 1-acyl-sn-glycerol-3-phosphate acyltransferase (Agpat1, Q9VYJ4); Glycerol-3-phosphate dehydrogenase [NAD(+)], cytoplasmic (Gpdh, Q9VML0); CDP-diacylglycerol--glycerol-3-phosphate 3-phosphatidyltransferase (PL D, Q9VE36); Phosphatidylglycerophosphatase and protein-tyrosine phosphatase 1 (PTPMT1, Q9VCI6); Probable cardiolipin synthase (CMP-forming) (CLS, Q9VBN4)

## Metabolites
CDP-DG(14:0/18:0); CDP-DG(18:3(9Z,12Z,15Z)/22:0); CL(14:0/18:0/18:3(9Z,12Z,15Z)/22:0); Coenzyme A; Cytidine monophosphate; Cytidine triphosphate; Dihydroxyacetone phosphate; Glycerol 3-phosphate; Hydrogen Ion; LPA(14:0/0:0); NAD; NADH; PA(14:0/18:0); PG(14:0/18:0); PGP(14:0/18:0); Phosphate; Pyrophosphate; Stearoyl-CoA; Tetradecanoyl-CoA; Water

## Reactions
1. NADH + Dihydroxyacetone phosphate + Hydrogen Ion => NAD + Glycerol 3-phosphate; catalysed by Glycerol-3-phosphate dehydrogenase [NAD(+)], cytoplasmic (Gpdh)
2. Tetradecanoyl-CoA + Glycerol 3-phosphate => Coenzyme A + LPA(14:0/0:0); catalysed by BcDNA.GH07066 (mino)
3. Stearoyl-CoA + LPA(14:0/0:0) => Coenzyme A + PA(14:0/18:0); catalysed by 1-acyl-sn-glycerol-3-phosphate acyltransferase (Agpat1)
4. Transport: PA(14:0/18:0) [Mitochondrial Outer Membrane] => PA(14:0/18:0) [Mitochondrial Inner Membrane]
5. Cytidine triphosphate + PA(14:0/18:0) => CDP-DG(14:0/18:0) + Pyrophosphate; catalysed by Phosphatidate cytidylyltransferase (CdsA-RA); EC 2.7.7.41
6. CDP-DG(14:0/18:0) + Glycerol 3-phosphate => Cytidine monophosphate + PGP(14:0/18:0); catalysed by CDP-diacylglycerol--glycerol-3-phosphate 3-phosphatidyltransferase (PL D); EC 2.7.8.5
7. Water + PGP(14:0/18:0) => PG(14:0/18:0) + Phosphate; catalysed by Phosphatidylglycerophosphatase and protein-tyrosine phosphatase 1 (PTPMT1)
8. CDP-DG(18:3(9Z,12Z,15Z)/22:0) + PG(14:0/18:0) => Cytidine monophosphate + CL(14:0/18:0/18:3(9Z,12Z,15Z)/22:0); catalysed by Probable cardiolipin synthase (CMP-forming) (CLS)

## Linked pathways
Glycolysis via Dihydroxyacetone phosphate